bin_197 (David-Lee86/min-com-choc), a genome-scale metabolic model of an organism or community that the file does not name: subsystems with one or two reactions

heptaprenyl diphosphate biosynthesis
1. (2E,6E)-farnesyl-diphosphate:isopentenyl-diphosphate farnesyltranstransferase (adding 4 isopentenyl units) (TRANS-HEXAPRENYLTRANSTRANSFERASE-RXN)
   (2E,6E)-farnesyl diphosphate + 4 3-methylbut-3-en-1-yl diphosphate → all-trans-heptaprenyl diphosphate + 4 diphosphate  (cytosol)
   Genes: (bin_197_contig1_106531_107100_-) or (bin_197_contig1_172034_172771_-) or (bin_197_contig1_105533_106525_-) or (bin_197_contig1_172759_173133_-)

glycerophosphodiester degradation
1. GLYCPDIESTER-RXN
   a glycerophosphodiester + H2O → an alcohol + sn-glycerol 3-phosphate + H+  (cytosol)
   Genes: (bin_197_contig6_103638_104645_-) or (bin_197_contig7_74446_76239_+) or (bin_197_contig3_80322_81023_+) or (bin_197_contig6_104660_105196_-)
2. DL-glycerol 3-phosphate oxidase (misleading) (RXN-15745)
   an electron-transfer quinone + sn-glycerol 3-phosphate → an electron-transfer quinol + glycerone phosphate  (cytosol)
   Genes: bin_197_contig2_147024_148853_-

trans-lycopene biosynthesis I
1. prephytoene diphosphate:geranylgeranyl-diphosphate (RXNARA-8002)
   prephytoene diphosphate → 15-cis-phytoene + diphosphate  (cytosol)
2. all-trans-neurosporene desaturase (RXN-12412)
   all-trans neurosporene + an oxidized electron carrier → all-trans-lycopene + a reduced two electron carrier  (cytosol)

N-acetylglucosamine degradation I
1. N-Acetyl-D-glucosamine-6-phosphate amidohydrolase (NAG6PDEACET-RXN)
   N-acetyl-D-glucosamine 6-phosphate + H2O → D-glucosamine 6-phosphate + acetate  (cytosol)
   Genes: (bin_197_contig2_842013_843704_+) or (bin_197_contig5_28775_29911_+)
2. 2-amino-2-deoxy-D-glucose-6-phosphate aminohydrolase (ketol isomerizing) (GLUCOSAMINE-6-P-DEAMIN-RXN)
   α-D-glucosamine 6-phosphate + H2O ⇌ β-D-fructofuranose 6-phosphate + ammonium  (cytosol)
   Genes: bin_197_contig2_285287_286000_-

NADH to cytochrome bd oxidase electron transfer II
1. NADH dehydrogenase (ubiquinone-8 ) (RXN0-5330)
   a ubiquinone + NADH + H+ → a ubiquinol + NAD+  (cytosol)
2. cytochrome oxidase bd (RXN0-5266)
   2 a ubiquinol [cytosol] + dioxygen [cytosol] + 4 H+ [cytosol] → 2 a ubiquinone [cytosol] + 4 H+ [extracellular] + 2 H2O [cytosol]
   Genes: (bin_197_contig1_166043_167038_+) or (bin_197_contig1_164611_166050_+)

nitrate reduction VIIIb (dissimilatory)
1. NADH dehydrogenase (ubiquinone-8 ) (RXN0-5330)
   a ubiquinone + NADH + H+ → a ubiquinol + NAD+  (cytosol)
2. RXN0-7124
   a ubiquinol [cytosol] + 2 H+ [cytosol] + nitrate [cytosol] → a ubiquinone [cytosol] + 2 H+ [extracellular] + nitrite [cytosol] + H2O [cytosol]
   Genes: (bin_197_contig3_9583_9945_+) or (bin_197_contig3_6429_9029_+) or (bin_197_contig3_10066_11625_+) or (bin_197_contig3_12186_12875_+) or (bin_197_contig3_8972_9550_+)

allantoin degradation to ureidoglycolate I (urea producing)
1. allantoinase (ALLANTOINASE-RXN)
   (S)-(+)-allantoin + H2O → H+ + allantoate  (cytosol)
   Genes: bin_197_contig7_167666_168958_-
2. Allantoate amidinohydrolase (ALLANTOICASE-RXN)
   H2O + allantoate → (S)-ureidoglycolate + urea  (cytosol)

cyclopropane fatty acid (CFA) biosynthesis
1. 2.1.1.79-RXN
   S-adenosyl-L-methionine + a [phospholipid] cis-olefinic fatty acid → a [phospholipid] fatty acid containing cyclopropane + S-adenosyl-L-homocysteine + H+  (cytosol)
   Genes: bin_197_contig7_585132_586325_+

L-glutamine degradation I
1. L-Glutamine amidohydrolase (GLUTAMIN-RXN)
   L-glutamine + H2O → L-glutamate + ammonia + H+  (cytosol)

trehalose degradation I (low osmolarity)
1. alpha,alpha-Trehalose-6-phosphate phosphoglucohydrolase (TRE6PHYDRO-RXN)
   α,α-trehalose 6-phosphate + H2O → D-glucopyranose 6-phosphate + D-glucopyranose  (cytosol)
   Genes: bin_197_contig2_250767_252410_-
2. ATP:D-glucose 6-phosphotransferase (GLUCOKIN-RXN)
   D-glucopyranose + ATP → D-glucopyranose 6-phosphate + ADP + H+  (cytosol)
   Genes: (bin_197_contig7_401577_401957_-) or (bin_197_contig2_582412_583290_+) or (bin_197_contig7_401971_402261_-) or (bin_197_contig3_77490_78452_+) or (bin_197_contig7_401372_401560_-)

maltose degradation
1. Maltose:orthophosphate 1-beta-D-glucosyltransferase (MALTOSE-PHOSPHORYLASE-RXN)
   phosphate + maltose → β-D-glucopyranose 1-phosphate + D-glucopyranose  (cytosol)
   Genes: (bin_197_contig2_332220_334490_-) or (bin_197_contig2_482680_485400_+)
2. beta-D-Glucose 1-phosphate 1,6-phosphomutase (BETA-PHOSPHOGLUCOMUTASE-RXN)
   β-D-glucopyranose 1-phosphate ⇌ β-D-glucose 6-phosphate  (cytosol)
   Genes: (bin_197_contig2_485418_486089_+) or (bin_197_contig2_444919_445671_-)

mevalonate degradation
1. (R)-Mevalonate:NAD+ oxidoreductase (CoA-acetylating) (HYDROXYMETHYLGLUTARYL-COA-REDUCTASE-RXN)
   (R)-mevalonate + 2 NAD+ + CoA ⇌ (S)-3-hydroxy-3-methylglutaryl-CoA + 2 NADH + 2 H+  (cytosol)
   Genes: bin_197_contig2_95208_96482_-
2. (S)-3-Hydroxy-3-methylglutaryl-CoA acetoacetate-lyase (HYDROXYMETHYLGLUTARYL-COA-LYASE-RXN)
   (S)-3-hydroxy-3-methylglutaryl-CoA → acetoacetate + acetyl-CoA  (cytosol)

D-sorbitol degradation II
1. D-glucitol-6-phosphate dehydrogenase (SORB6PDEHYDROG-RXN)
   D-sorbitol 6-phosphate + NAD+ → keto-D-fructose 6-phosphate + NADH + H+  (cytosol)
   Genes: bin_197_contig2_548938_549741_+

geranylgeranyl diphosphate biosynthesis
1. trans,trans-Farnesyl-diphosphate:isopentenyl-diphosphate (FARNESYLTRANSTRANSFERASE-RXN)
   (2E,6E)-farnesyl diphosphate + 3-methylbut-3-en-1-yl diphosphate → geranylgeranyl diphosphate + diphosphate  (cytosol)
   Genes: bin_197_contig3_95939_96865_+

ribose phosphorylation
1. ATP:D-ribose 5-phosphotransferase (RIBOKIN-RXN)
   D-ribofuranose + ATP → D-ribofuranose 5-phosphate + ADP + H+  (cytosol)
   Genes: (bin_197_contig6_15199_16119_-) or (bin_197_contig2_546401_547321_+)
2. ribose pyranase (RXN0-5304)
   β-D-ribopyranose → β-D-ribofuranose  (cytosol)
   Genes: bin_197_contig2_547324_547719_+

lipoate biosynthesis and incorporation II
1. RXN0-5098
   a [lipoyl-carrier protein]-L-lysine + octanoate + ATP → a [lipoyl-carrier protein] N6-octanoyl-L-lysine + AMP + diphosphate + H+  (cytosol)
   Genes: (bin_197_contig7_113533_114096_-) or (bin_197_contig7_114130_114546_-) or (bin_197_contig7_195427_196437_-)
2. LS (RXN0-949)
   2 S-adenosyl-L-methionine + a [lipoyl-carrier protein] N6-octanoyl-L-lysine + an [Fe-S] cluster scaffold protein carrying a [4Fe-4S]+2 cluster + 6 H+ + 2 a reduced ferredoxin [iron-sulfur] cluster → a [lipoyl-carrier protein]-N6-[(R)-dihydrolipoyl]-L-lysine + 2 5'-deoxyadenosine + 2 L-methionine + an [Fe-S] cluster scaffold protein + 2 S2- + 4 Fe2+ + 2 an oxidized ferredoxin [iron-sulfur] cluster  (cytosol)

lipoate biosynthesis and incorporation I
1. octanoyltransferase (RXN0-947)
   an octanoyl-[acp] + a [lipoyl-carrier protein]-L-lysine → a [lipoyl-carrier protein] N6-octanoyl-L-lysine + a soluble [acyl-carrier protein] + H+  (cytosol)
   Genes: bin_197_contig2_67559_68479_+
2. LS (RXN0-949)
   2 S-adenosyl-L-methionine + a [lipoyl-carrier protein] N6-octanoyl-L-lysine + an [Fe-S] cluster scaffold protein carrying a [4Fe-4S]+2 cluster + 6 H+ + 2 a reduced ferredoxin [iron-sulfur] cluster → a [lipoyl-carrier protein]-N6-[(R)-dihydrolipoyl]-L-lysine + 2 5'-deoxyadenosine + 2 L-methionine + an [Fe-S] cluster scaffold protein + 2 S2- + 4 Fe2+ + 2 an oxidized ferredoxin [iron-sulfur] cluster  (cytosol)

PRPP biosynthesis
1. ATP:D-ribose-5-phosphate pyrophosphotransferase (PRPPSYN-RXN)
   D-ribose 5-phosphate + ATP → H+ + 5-phospho-α-D-ribose 1-diphosphate + AMP  (cytosol)
   Genes: bin_197_contig2_73222_74214_-

bis(guanylyl molybdenum cofactor) biosynthesis
1. RXN-16457
   MoO2-molybdopterin cofactor + molybdopterin + H+ → bis(molybdenum cofactor) + H2O  (cytosol)
2. RXN-16456
   bis(molybdenum cofactor) + 2 GTP + 2 H+ → bis(guanylyl molybdopterin) cofactor + 2 diphosphate  (cytosol)

4-aminobutanoate degradation I
1. 4-Aminobutanoate:2-oxoglutarate aminotransferase (GABATRANSAM-RXN)
   4-aminobutanoate + 2-oxoglutarate → succinate semialdehyde + L-glutamate  (cytosol)
2. Succinate-semialdehyde:NAD+ oxidoreductase (SUCCINATE-SEMIALDEHYDE-DEHYDROGENASE-RXN)
   succinate semialdehyde + H2O + NAD+ → succinate + NADH + 2 H+  (cytosol)

bis(guanylyl tungstenpterin) cofactor biosynthesis
1. RXN-21295
   bis(tungstenpterin) cofactor + 2 GTP + 2 H+ → bis(guanylyl tungstenpterin) cofactor + 2 diphosphate  (cytosol)
   Genes: bin_197_contig3_1891_2460_-

acetate and ATP formation from acetyl-CoA I
1. ATP:acetate phosphotransferase (ACETATEKIN-RXN)
   ATP + acetate ⇌ ADP + acetyl phosphate  (cytosol)
   Genes: (bin_197_contig2_205698_206918_-) or (bin_197_contig2_295559_296746_-) or (bin_197_contig6_9116_10330_-)
2. Acetyl-CoA:orthophosphate acetyltransferase (PHOSACETYLTRANS-RXN)
   phosphate + acetyl-CoA ⇌ acetyl phosphate + CoA  (cytosol)
   Genes: bin_197_contig5_206474_207451_+

melibiose degradation
1. alpha-D-Glucoside glucohydrolase (ALPHAGALACTOSID-RXN)
   melibiose + H2O → Galactose + D-glucopyranose  (cytosol)
   Genes: (bin_197_contig2_325120_327279_+) or (bin_197_contig2_724239_726455_+)

D-mannose degradation I
1. TRANS-RXN-165
   an [HPr protein]-Nπ-phospho-L-histidine [cytosol] + D-Mannose [extracellular] → D-mannopyranose 6-phosphate [cytosol] + an [HPr]-L-histidine [cytosol]
   Genes: (bin_197_contig5_45911_46885_+) or (bin_197_contig6_92089_92442_-) or (bin_197_contig5_52419_52838_+) or (bin_197_contig5_52835_53353_+) or (bin_197_contig6_94082_94564_-)
2. D-mannose-6-phosphate aldose-ketose-isomerase (MANNPISOM-RXN)
   D-mannopyranose 6-phosphate → β-D-fructofuranose 6-phosphate  (cytosol)
   Genes: bin_197_contig6_136680_137645_-

N6-L-threonylcarbamoyladenosine37-modified tRNA biosynthesis
1. ATP:L-threonyl,bicarbonate adenylyltransferase (RXN-14569)
   L-threonine + hydrogencarbonate + ATP → (L-threonylcarbamoyl)adenylate + diphosphate + H2O  (cytosol)
   Genes: bin_197_contig6_130244_131263_-
2. RXN-14570
   (L-threonylcarbamoyl)adenylate + an adenine37 in tRNA → an N6-L-threonylcarbamoyladenine37 in tRNA + AMP + H+  (cytosol)
   Genes: (bin_197_contig5_113876_114922_+) or (bin_197_contig5_112136_112861_+)

glycine biosynthesis I
1. 5,10-Methylenetetrahydrofolate:glycine hydroxymethyltransferase (GLYOHMETRANS-RXN)
   L-serine + a tetrahydrofolate ⇌ glycine + a 5,10-methylenetetrahydrofolate + H2O  (cytosol)
   Genes: bin_197_contig6_128947_130185_-

pyrimidine nucleobases salvage I
1. UMP:pyrophosphate phosphoribosyltransferase (URACIL-PRIBOSYLTRANS-RXN)
   5-phospho-α-D-ribose 1-diphosphate + uracil → diphosphate + UMP  (cytosol)
   Genes: (bin_197_contig6_128238_128867_-) or (bin_197_contig7_170441_170584_-) or (bin_197_contig7_170043_170432_-)

glycerol-3-phosphate to fumarate electron transfer
1. RXN-15740
   a menaquinone + sn-glycerol 3-phosphate → a menaquinol + glycerone phosphate  (cytosol)
   Genes: bin_197_contig2_147024_148853_-
2. FRD (R601-RXN)
   a menaquinol + fumarate ⇌ a menaquinone + succinate  (cytosol)
   Genes: (bin_197_contig1_151636_153024_+) or (bin_197_contig7_555062_556543_+) or (bin_197_contig2_715449_717740_+)

nitrate reduction IX (dissimilatory)
1. RXN-15740
   a menaquinone + sn-glycerol 3-phosphate → a menaquinol + glycerone phosphate  (cytosol)
   Genes: bin_197_contig2_147024_148853_-
2. RXN0-3501.cp (RXN0-3501)
   nitrate [cytosol] + 2 H+ [cytosol] + a menaquinol [cytosol] → nitrite [cytosol] + H2O [cytosol] + a menaquinone [cytosol] + 2 H+ [extracellular]
   Genes: (bin_197_contig3_9583_9945_+) or (bin_197_contig3_6429_9029_+) or (bin_197_contig3_10066_11625_+) or (bin_197_contig3_12186_12875_+) or (bin_197_contig3_8972_9550_+)

ethanol degradation I
1. Ethanol:NAD+ oxidoreductase (ALCOHOL-DEHYDROG-RXN)
   ethanol + NAD+ ⇌ acetaldehyde + NADH + H+  (cytosol)
   Genes: (bin_197_contig2_190058_191059_+) or (bin_197_contig7_322033_322176_-) or (bin_197_contig2_191056_191268_+) or (bin_197_contig2_317583_318572_+) or (bin_197_contig3_29832_30863_-) or (bin_197_contig6_106485_107513_-) or (bin_197_contig2_541330_544002_+) or (bin_197_contig7_322197_323072_-) or (bin_197_contig2_430391_431395_+)
2. acetaldehyde:NAD+ oxidoreductase (CoA-acetylating) (ACETALD-DEHYDROG-RXN)
   acetaldehyde + CoA + NAD+ ⇌ acetyl-CoA + NADH + H+  (cytosol)
   Genes: (bin_197_contig2_191056_191268_+) or (bin_197_contig2_541330_544002_+) or (bin_197_contig2_190058_191059_+)

xanthine and xanthosine salvage
1. Xanthosine:orthophosphate ribosyltransferase (XANTHOSINEPHOSPHORY-RXN)
   xanthosine + phosphate ⇌ xanthine + α-D-ribose-1-phosphate  (cytosol)
2. XMP:pyrophosphate phosphoribosyltransferase (XANPRIBOSYLTRAN-RXN)
   xanthine + 5-phospho-α-D-ribose 1-diphosphate → XMP + diphosphate  (cytosol)
   Genes: bin_197_contig1_176393_176980_+

guanine and guanosine salvage
1. guanosine:orthophosphate ribosyltransferase (RXN0-5199)
   guanosine + phosphate ⇌ guanine + α-D-ribose-1-phosphate  (cytosol)
2. GMP:pyrophosphate phosphoribosyltransferase (GUANPRIBOSYLTRAN-RXN)
   guanine + 5-phospho-α-D-ribose 1-diphosphate → GMP + diphosphate  (cytosol)
   Genes: (bin_197_contig2_8512_9858_-) or (bin_197_contig2_7950_8492_-)

L-glutamate biosynthesis III
1. L-Glutamate:NADP+ oxidoreductase (deaminating) (GLUTDEHYD-RXN)
   L-glutamate + H2O + NADP+ ⇌ ammonium + 2-oxoglutarate + NADPH + H+  (cytosol)
   Genes: (bin_197_contig1_208247_208711_-) or (bin_197_contig1_207358_208107_-)

thioredoxin pathway
1. NADP-thioredoxin reductase (THIOREDOXIN-REDUCT-NADPH-RXN)
   an oxidized thioredoxin + NADPH + H+ → a reduced thioredoxin + NADP+  (cytosol)
   Genes: (bin_197_contig7_107917_108237_-) or (bin_197_contig6_29088_29399_-) or (bin_197_contig5_150503_151441_+)
2. THIOREDOXIN-RXN
   a reduced thioredoxin + an oxidized electron carrier → an oxidized thioredoxin + a reduced two electron carrier  (cytosol)

tetrahydrofolate salvage from 5,10-methenyltetrahydrofolate
1. 5,10-Methenyltetrahydrofolate 5-hydrolase(decyclizing) (METHENYLTHFCYCLOHYDRO-RXN)
   a 5,10-methenyltetrahydrofolate + H2O ⇌ an N10-formyltetrahydrofolate + H+  (cytosol)
   Genes: bin_197_contig3_93557_94417_+
2. 10-Formyltetrahydrofolate:5'-phosphoribosylglycinamide (GART-RXN)
   an N10-formyltetrahydrofolate + N1-(5-phospho-β-D-ribosyl)glycinamide → a tetrahydrofolate + N2-formyl-N1-(5-phospho-β-D-ribosyl)glycinamide + H+  (cytosol)
   Genes: bin_197_contig7_184200_184778_-

trehalose degradation III
1. alpha,alpha-trehalose 6-phosphate:phosphate beta-D-glucosyltransferase (2.4.1.216-RXN)
   phosphate + α,α-trehalose 6-phosphate → β-D-glucose 6-phosphate + β-D-glucopyranose 1-phosphate  (cytosol)
   Genes: bin_197_contig2_482680_485400_+
2. beta-D-Glucose 1-phosphate 1,6-phosphomutase (BETA-PHOSPHOGLUCOMUTASE-RXN)
   β-D-glucopyranose 1-phosphate ⇌ β-D-glucose 6-phosphate  (cytosol)
   Genes: (bin_197_contig2_485418_486089_+) or (bin_197_contig2_444919_445671_-)

di-trans,poly-cis-undecaprenyl phosphate biosynthesis
1. di-trans,poly-cis-Decaprenyl-diphosphate:isopentenyl-diphosphate (RXN-8999)
   (2E,6E)-farnesyl diphosphate + 8 3-methylbut-3-en-1-yl diphosphate → di-trans,octa-cis-undecaprenyl diphosphate + 8 diphosphate  (cytosol)
2. Undecaprenyl-diphosphate phosphohydrolase (UNDECAPRENYL-DIPHOSPHATASE-RXN)
   di-trans,octa-cis-undecaprenyl diphosphate + H2O → H+ + di-trans,octa-cis-undecaprenyl phosphate + phosphate  (cytosol)
   Genes: bin_197_contig2_799262_800113_+

polyphosphate metabolism
1. Polyphosphate phosphohydrolase (EXOPOLYPHOSPHATASE-RXN)
   long chain polyphosphate + H2O → long chain polyphosphate + phosphate  (cytosol)
   Genes: (bin_197_contig5_236968_237921_-) or (bin_197_contig2_96528_97445_-) or (bin_197_contig5_240081_241610_-)
2. ATP:polyphosphate phosphotransferase (POLYPHOSPHATE-KINASE-RXN)
   ATP + long chain polyphosphate ⇌ ADP + long chain polyphosphate  (cytosol)
   Genes: bin_197_contig5_237924_240080_-

L-homocysteine biosynthesis
1. Acetyl-CoA:L-homoserine O-acetyltransferase (HOMOSERINE-O-ACETYLTRANSFERASE-RXN)
   L-homoserine + acetyl-CoA → O-acetyl-L-homoserine + CoA  (cytosol)
2. O-Acetyl-L-homoserine acetate-lyase (adding methanethiol) (ACETYLHOMOSER-CYS-RXN)
   O-acetyl-L-homoserine + hydrogen sulfide → H+ + L-homocysteine + acetate  (cytosol)
   Genes: bin_197_contig7_38337_39623_-

superoxide radicals degradation
1. hydrogen-peroxide:hydrogen-peroxide oxidoreductase (CATAL-RXN)
   2 hydrogen peroxide → 2 H2O + dioxygen  (cytosol)
   Genes: bin_197_contig2_627428_628882_-
2. Superoxide:superoxide oxidoreductase (SUPEROX-DISMUT-RXN)
   2 superoxide + 2 H+ → hydrogen peroxide + dioxygen  (cytosol)

glutathione biosynthesis
1. L-Glutamate:L-cysteine gamma-ligase (ADP-forming) (GLUTCYSLIG-RXN)
   L-glutamate + L-cysteine + ATP → γ-L-glutamyl-L-cysteine + ADP + phosphate + H+  (cytosol)
   Genes: (bin_197_contig6_80539_81777_-) or (bin_197_contig6_95850_98105_-)
2. gamma-L-Glutamyl-L-cysteine:glycine ligase (ADP-forming) (GLUTATHIONE-SYN-RXN)
   glycine + γ-L-glutamyl-L-cysteine + ATP → glutathione + ADP + phosphate + H+  (cytosol)

acyl carrier protein activation
1. CoA:apo-[acyl-carrier-protein] pantetheinephosphotransferase (HOLO-ACP-SYNTH-RXN)
   all apo-acyl carrier proteins + CoA → adenosine 3',5'-bisphosphate + all holo-acyl carrier proteins + H+  (cytosol)
   Genes: bin_197_contig2_44302_44664_-

ATP biosynthesis
1. ATP synthase (four protons for one ATP) (ATPSYN-RXN)
   ATP [cytosol] + H2O [cytosol] + 3 H+ [cytosol] ⇌ ADP [cytosol] + phosphate [cytosol] + 4 H+ [extracellular]
   Genes: (bin_197_contig6_122777_123406_-) or (bin_197_contig6_119483_120886_-) or (bin_197_contig6_125230_125400_-) or (bin_197_contig6_121885_122754_-) or (bin_197_contig6_124592_124753_-)

menaquinol-7 biosynthesis
1. RXN-9190
   H+ + all-trans-heptaprenyl diphosphate + 1,4-dihydroxy-2-naphthoate → demethylmenaquinol-7 + diphosphate + CO2  (cytosol)
   Genes: (bin_197_contig1_173155_174069_+) or (bin_197_contig3_49889_50854_+)
2. RXN-9191
   S-adenosyl-L-methionine + demethylmenaquinol-7 → menaquinol-7 + S-adenosyl-L-homocysteine + H+  (cytosol)
   Genes: bin_197_contig2_776951_777664_-

guanine and guanosine salvage II
1. guanosine hydrolase (RXN0-366)
   guanosine + H2O → D-ribofuranose + guanine  (cytosol)
   Genes: (bin_197_contig7_82948_83913_+) or (bin_197_contig2_157372_158298_+) or (bin_197_contig7_282021_283001_-)
2. GMP:pyrophosphate phosphoribosyltransferase (GUANPRIBOSYLTRAN-RXN)
   guanine + 5-phospho-α-D-ribose 1-diphosphate → GMP + diphosphate  (cytosol)
   Genes: (bin_197_contig2_8512_9858_-) or (bin_197_contig2_7950_8492_-)

anthranilate degradation IV (aerobic)
1. anthranilate 3-hydroxylase (RXN-10724)
   anthranilate + dioxygen + FADH2 → H+ + 3-hydroxyanthranilate + H2O + FAD  (cytosol)
   Genes: bin_197_contig2_439797_441233_+

PWY-8072
1. L-Alanine racemase (ALARACECAT-RXN)
   L-alanine ⇌ D-alanine  (cytosol)
   Genes: bin_197_contig2_43175_44224_-

L-glutamate degradation IX (via 4-aminobutanoate)
1. L-Glutamate 1-carboxy-lyase (GLUTDECARBOX-RXN)
   H+ + L-glutamate → CO2 + 4-aminobutanoate  (cytosol)
   Genes: bin_197_contig2_784326_785735_-

PWY-8274
1. (R)-Lactate:NAD+ oxidoreductase (DLACTDEHYDROGNAD-RXN)
   (R)-lactate + NAD+ ⇌ pyruvate + NADH + H+  (cytosol)
   Genes: bin_197_contig5_268940_269932_+

L-threonine biosynthesis
1. ATP:L-homoserine O-phosphotransferase (HOMOSERKIN-RXN)
   L-homoserine + ATP → H+ + O-phospho-L-homoserine + ADP  (cytosol)
   Genes: bin_197_contig5_41874_42749_+
2. O-Phospho-L-homoserine phospho-lyase (adding water) (THRESYN-RXN)
   O-phospho-L-homoserine + H2O → phosphate + L-threonine  (cytosol)
   Genes: bin_197_contig7_214117_215610_+

menaquinol-6 biosynthesis
1. RXN-9220
   S-adenosyl-L-methionine + demethylmenaquinol-6 → menaquinol-6 + S-adenosyl-L-homocysteine + H+  (cytosol)
   Genes: bin_197_contig2_776951_777664_-

4-hydroxyphenylpyruvate biosynthesis
1. L-Tyrosine:2-oxoglutarate aminotransferase (TYROSINE-AMINOTRANSFERASE-RXN)
   L-tyrosine + 2-oxoglutarate ⇌ 3-(4-hydroxyphenyl)pyruvate + L-glutamate  (cytosol)
   Genes: bin_197_contig5_267648_268937_+

hydroxymethylpyrimidine salvage
1. ATP:4-amino-5-hydroxymethyl-2-methylpyrimidine 5-phosphotransferase (OHMETPYRKIN-RXN)
   ATP + 4-amino-2-methyl-5-pyrimidinemethanol → H+ + ADP + 4-amino-2-methyl-5-(phosphooxymethyl)pyrimidine  (cytosol)
   Genes: bin_197_contig2_408606_409430_-
2. ATP:4-amino-2-methyl-5-phosphomethylpyrimidine phosphotransferase (PYRIMSYN3-RXN)
   4-amino-2-methyl-5-(phosphooxymethyl)pyrimidine + ATP → 4-amino-2-methyl-5-(diphosphooxymethyl)pyrimidine + ADP  (cytosol)
   Genes: (bin_197_contig2_408606_409430_-) or (bin_197_contig2_409551_410246_-)

menaquinol-9 biosynthesis
1. RXN-9205
   S-adenosyl-L-methionine + demethylmenaquinol-9 → menaquinol-9 + S-adenosyl-L-homocysteine + H+  (cytosol)
   Genes: bin_197_contig2_776951_777664_-

glycerol degradation V
1. Glycerol:NAD+ oxidoreductase (GLYCDEH-RXN)
   glycerol + NAD+ → H+ + dihydroxyacetone + NADH  (cytosol)
2. Phosphoenolpyruvate:glycerone phosphotransferase (2.7.1.121-RXN)
   phosphoenolpyruvate + dihydroxyacetone → pyruvate + glycerone phosphate  (cytosol)
   Genes: (bin_197_contig2_346668_347249_-) or (bin_197_contig2_346303_346671_-) or (bin_197_contig2_347263_348261_-)

flavin biosynthesis IV (mammalian)
1. ATP:riboflavin 5'-phosphotransferase (RIBOFLAVINKIN-RXN)
   ATP + riboflavin → FMN + ADP + H+  (cytosol)
   Genes: bin_197_contig5_247846_248694_+
2. ATP:FMN adenylyltransferase (FADSYN-RXN)
   FMN + ATP + H+ ⇌ FAD + diphosphate  (cytosol)
   Genes: bin_197_contig5_247846_248694_+

menaquinol-8 biosynthesis
1. S-adenosylmethione:2-demthylmenaquinole methyltransferase (menaquinone 8) (ADOMET-DMK-METHYLTRANSFER-RXN)
   S-adenosyl-L-methionine + demethylmenaquinol-8 → menaquinol-8 + H+ + S-adenosyl-L-homocysteine  (cytosol)
   Genes: bin_197_contig2_776951_777664_-

thiamine diphosphate biosynthesis II (Bacillus)
1. 2-methyl-4-amino-5-hydroxymethylpyrimidine-diphosphate:2-(2-carboxy-4-methylthiazol-5-yl)ethyl phosphate 2-methyl-4-aminopyrimidine-5-methenyltransferase (RXN-12610)
   2-(2-carboxy-4-methylthiazol-5-yl)ethyl phosphate + 4-amino-2-methyl-5-(diphosphooxymethyl)pyrimidine + 2 H+ → thiamine phosphate + CO2 + diphosphate  (cytosol)
   Genes: bin_197_contig2_407963_408616_-
2. ATP:thiamin-phosphate phosphotransferase (THI-P-KIN-RXN)
   thiamine phosphate + ATP → thiamine diphosphate + ADP  (cytosol)

thiamine diphosphate biosynthesis I (E. coli)
1. thiamin phosphate synthase (RXN-12611)
   2-[(2R,5Z)-2-carboxy-4-methylthiazol-5(2H)-ylidene]ethyl phosphate + 4-amino-2-methyl-5-(diphosphooxymethyl)pyrimidine + 2 H+ → thiamine phosphate + CO2 + diphosphate  (cytosol)
   Genes: bin_197_contig2_407963_408616_-
2. ATP:thiamin-phosphate phosphotransferase (THI-P-KIN-RXN)
   thiamine phosphate + ATP → thiamine diphosphate + ADP  (cytosol)

L-malate degradation I
1. malolactic enzyme (RXN-16819)
   (S)-malate + H+ → (S)-lactate + CO2  (cytosol)
   Genes: bin_197_contig1_155856_157499_+

L-asparagine biosynthesis I
1. L-aspartate:L-glutamine amido-ligase (AMP-forming) (ASNSYNB-RXN)
   ATP + L-aspartate + L-glutamine + H2O → AMP + diphosphate + L-asparagine + L-glutamate + H+  (cytosol)
   Genes: (bin_197_contig1_48653_49045_-) or (bin_197_contig7_506238_508139_-) or (bin_197_contig1_47697_48656_-) or (bin_197_contig1_49084_49596_-)

UDP-alpha-D-glucose biosynthesis I
1. alpha-D-Glucose 1-phosphate 1,6-phosphomutase (PHOSPHOGLUCMUT-RXN)
   α-D-glucopyranose 1-phosphate ⇌ D-glucopyranose 6-phosphate  (cytosol)
   Genes: (bin_197_contig5_153075_154577_+) or (bin_197_contig5_152842_153030_+)
2. UTP:alpha-D-glucose-1-phosphate uridylyltransferase (GLUC1PURIDYLTRANS-RXN)
   α-D-glucopyranose 1-phosphate + UTP + H+ ⇌ UDP-α-D-glucose + diphosphate  (cytosol)
   Genes: bin_197_contig5_146294_147214_+

demethylmenaquinol-9 biosynthesis
1. RXN-9204
   all-trans-nonaprenyl diphosphate + 1,4-dihydroxy-2-naphthoate + H+ → demethylmenaquinol-9 + diphosphate + CO2  (cytosol)
   Genes: (bin_197_contig1_173155_174069_+) or (bin_197_contig3_49889_50854_+)

UDP-alpha-D-galactose biosynthesis
1. UDPglucose 4-epimerase (UDPGLUCEPIM-RXN)
   UDP-α-D-glucose ⇌ UDP-α-D-galactose  (cytosol)
   Genes: (bin_197_contig5_105279_106274_+) or (bin_197_contig2_730890_731894_+)

CMP phosphorylation
1. ATP:CMP phosphotransferase (RXN-11832)
   ATP + CMP ⇌ ADP + CDP  (cytosol)
2. ATP:nucleoside-diphosphate phosphatransferase (CDPKIN-RXN)
   ATP + CDP → ADP + CTP  (cytosol)
   Genes: bin_197_contig2_270226_270648_+

mannitol degradation I
1. D-Mannitol-1-phosphate:NAD+ 5-oxidoreductase (MANNPDEHYDROG-RXN)
   D-mannitol 1-phosphate + NAD+ → H+ + β-D-fructofuranose 6-phosphate + NADH  (cytosol)
   Genes: bin_197_contig2_273988_275145_-

L-asparagine degradation I
1. L-Asparagine amidohydrolase (ASPARAGHYD-RXN)
   L-asparagine + H2O → L-aspartate + ammonium  (cytosol)
   Genes: bin_197_contig7_199183_200004_-

demethylmenaquinol-6 biosynthesis I
1. RXN-9217
   H+ + all-trans-hexaprenyl diphosphate + 1,4-dihydroxy-2-naphthoate → demethylmenaquinol-6 + diphosphate + CO2  (cytosol)
   Genes: (bin_197_contig1_173155_174069_+) or (bin_197_contig3_49889_50854_+)

NAD salvage pathway IV (from nicotinamide riboside)
1. ATP:N-ribosylnicotinamide 5'-phosphotransferase (RIBOSYLNICOTINAMIDE-KINASE-RXN)
   1-(β-D ribofuranosyl)nicotinamide + ATP → H+ + β-nicotinamide D-ribonucleotide + ADP  (cytosol)
2. nicotinamide-nucleotide adenylyltransferase (2.7.7.1-RXN)
   H+ + β-nicotinamide D-ribonucleotide + ATP → NAD+ + diphosphate  (cytosol)
   Genes: bin_197_contig3_37274_37909_+

trans, trans-farnesyl diphosphate biosynthesis
1. Dimethylallyl-diphosphate:isopentenyl-diphosphate (GPPSYN-RXN)
   prenyl diphosphate + 3-methylbut-3-en-1-yl diphosphate → geranyl diphosphate + diphosphate  (cytosol)
   Genes: bin_197_contig3_95939_96865_+
2. Geranyl-diphosphate:isopentenyl-diphosphate geranyltrans-transferase (FPPSYN-RXN)
   geranyl diphosphate + 3-methylbut-3-en-1-yl diphosphate → (2E,6E)-farnesyl diphosphate + diphosphate  (cytosol)
   Genes: bin_197_contig3_95939_96865_+

geranyl diphosphate biosynthesis
1. Dimethylallyl-diphosphate:isopentenyl-diphosphate (GPPSYN-RXN)
   prenyl diphosphate + 3-methylbut-3-en-1-yl diphosphate → geranyl diphosphate + diphosphate  (cytosol)
   Genes: bin_197_contig3_95939_96865_+

guanylyl molybdenum cofactor biosynthesis
1. GTP:molybdenum cofactor guanylyltransferase (RXN0-262)
   MoO2-molybdopterin cofactor + GTP + H+ → guanylyl molybdenum cofactor + diphosphate  (cytosol)
   Genes: bin_197_contig3_1891_2460_-

L-cysteine biosynthesis III (from L-homocysteine)
1. cystathionine beta-synthase (CYSTATHIONINE-BETA-SYNTHASE-RXN)
   L-serine + L-homocysteine ⇌ L-cystathionine + H2O  (cytosol)
   Genes: bin_197_contig2_256684_257691_+
2. CYSTAGLY-RXN (RXN-15130)
   L-cystathionine + H2O → L-cysteine + 2-oxobutanoate + ammonium  (cytosol)
   Genes: (bin_197_contig2_257703_258848_+) or (bin_197_contig7_108309_109553_-) or (bin_197_contig2_256684_257691_+)

demethylmenaquinol-8 biosynthesis I
1. 1,4-dihydroxy-2-naphthoate octaprenyltransferase (DMK-RXN)
   all-trans-octaprenyl diphosphate + 1,4-dihydroxy-2-naphthoate + H+ → demethylmenaquinol-8 + diphosphate + CO2  (cytosol)
   Genes: (bin_197_contig1_173155_174069_+) or (bin_197_contig3_49889_50854_+)

L-cysteine biosynthesis I
1. serine O-acetyltransferase (SERINE-O-ACETTRAN-RXN)
   L-serine + acetyl-CoA → O-acetyl-L-serine + CoA  (cytosol)
   Genes: bin_197_contig2_258853_259395_+
2. O3-Acetyl-L-serine acetate-lyase (adding hydrogen sulfide) (ACSERLY-RXN)
   O-acetyl-L-serine + hydrogen sulfide → L-cysteine + acetate + H+  (cytosol)
   Genes: bin_197_contig2_256684_257691_+

NADH to cytochrome bd oxidase electron transfer I
1. cytochrome oxidase bd (RXN0-5266)
   2 a ubiquinol [cytosol] + dioxygen [cytosol] + 4 H+ [cytosol] → 2 a ubiquinone [cytosol] + 4 H+ [extracellular] + 2 H2O [cytosol]
   Genes: (bin_197_contig1_166043_167038_+) or (bin_197_contig1_164611_166050_+)
2. NADH dehydrogenase (ubiquinone-8 ) (NADH-DEHYDROG-A-RXN)
   5 H+ [cytosol] + NADH [cytosol] + a ubiquinone [cytosol] ⇌ 4 H+ [extracellular] + NAD+ [cytosol] + a ubiquinol [cytosol]
   Genes: (bin_197_contig1_109117_109464_-) or (bin_197_contig1_107690_109045_-) or (bin_197_contig2_203240_204442_-)

succinate to cytochrome bd oxidase electron transfer
1. cytochrome oxidase bd (RXN0-5266)
   2 a ubiquinol [cytosol] + dioxygen [cytosol] + 4 H+ [cytosol] → 2 a ubiquinone [cytosol] + 4 H+ [extracellular] + 2 H2O [cytosol]
   Genes: (bin_197_contig1_166043_167038_+) or (bin_197_contig1_164611_166050_+)
2. succinate dehydrogenase (irreversible) (SUCCINATE-DEHYDROGENASE-UBIQUINONE-RXN)
   a ubiquinone + succinate → a ubiquinol + fumarate  (cytosol)
   Genes: (bin_197_contig1_151636_153024_+) or (bin_197_contig7_555062_556543_+) or (bin_197_contig2_715449_717740_+)

lipoate salvage I
1. ATP:lipoate adenylyltransferase (RXN-8654)
   H+ + (R)-lipoate + ATP → [(R)-lipoyl]adenylate + diphosphate  (cytosol)
2. ATP:lipoate adenylyltransferase (RXN-8655)
   [(R)-lipoyl]adenylate + a [lipoyl-carrier protein]-L-lysine → a [lipoyl-carrier protein]-N6-[(R)-lipoyl]-L-lysine + AMP + 2 H+  (cytosol)

L-glutamine biosynthesis I
1. L-Glutamate:ammonia ligase (ADP-forming) (GLUTAMINESYN-RXN)
   ammonium + L-glutamate + ATP → H+ + L-glutamine + ADP + phosphate  (cytosol)
   Genes: bin_197_contig3_82535_83881_+

hexaprenyl diphosphate biosynthesis
1. Hexaprenyl-pyrophosphate-synthase (TRANS-PENTAPRENYLTRANSFERASE-RXN)
   (2E,6E)-farnesyl diphosphate + 3 3-methylbut-3-en-1-yl diphosphate → all-trans-hexaprenyl diphosphate + 3 diphosphate  (cytosol)
   Genes: bin_197_contig1_105533_106525_-

citrate degradation
1. acetyl-ACP:citrate ACP transferase (CITTRANS-RXN)
   citrate + an acetyl-holo [citrate lyase acyl-carrier protein] + H+ → a citryl-holo [citrate lyase acyl-carrier protein] + acetate  (cytosol)
   Genes: bin_197_contig1_143484_145022_+
2. (3S)-citryl-CoA oxaloacetate-lyase (CITRYLY-RXN)
   a citryl-holo [citrate lyase acyl-carrier protein] → oxaloacetate + an acetyl-holo [citrate lyase acyl-carrier protein] + H+  (cytosol)
   Genes: bin_197_contig1_142580_143494_+

cytidylyl molybdenum cofactor sulfurylation
1. RXN-21561
   cytidylyl molybdenum cofactor (trioxo) + a cytidylyl molybdenum cofactor chaperone → a [cytidylyl molybdenum cofactor chaperone]-cytidylyl molybdenum cofactor  (cytosol)
2. RXN-21560
   L-cysteine + a [cytidylyl molybdenum cofactor chaperone]-cytidylyl molybdenum cofactor + a reduced two electron carrier → L-alanine + a [cytidylyl molybdenum cofactor chaperone]-cytidylyl molybdenum cofactor (sulfo-dioxo) + H2O + an oxidized electron carrier  (cytosol)
   Genes: bin_197_contig6_83230_84414_-

L-malate degradation II
1. (S)-Malate:NADP+ oxidoreductase(oxaloacetate-decarboxylating) (1.1.1.39-RXN)
   (S)-malate + NAD+ → pyruvate + CO2 + NADH  (cytosol)
   Genes: (bin_197_contig1_140067_141227_+) or (bin_197_contig1_155856_157499_+)

pyruvate fermentation to lactate
1. (S)-Lactate:NAD+ oxidoreductase (L-LACTATE-DEHYDROGENASE-RXN)
   (S)-lactate + NAD+ ⇌ pyruvate + NADH + H+  (cytosol)
   Genes: (bin_197_contig2_17821_18783_+) or (bin_197_contig2_166365_167324_-) or (bin_197_contig6_108708_109163_-) or (bin_197_contig1_136450_137379_+) or (bin_197_contig6_109175_109624_-)

L-alanine biosynthesis III
1. IscS (RXN-12588)
   L-cysteine + an unsulfurated → L-alanine + a sulfurated  (cytosol)
   Genes: bin_197_contig6_83230_84414_-

3-dehydroquinate biosynthesis I
1. Phosphoenolpyruvate:D-erythrose-4-phosphate (DAHPSYN-RXN)
   phosphoenolpyruvate + D-erythrose 4-phosphate + H2O → 3-deoxy-D-arabino-heptulosonate 7-phosphate + phosphate  (cytosol)
   Genes: bin_197_contig1_124425_125420_+
2. 2-Dehydro-3-deoxy-D-arabino-heptonate 7-phosphate phosphate-lyase (3-DEHYDROQUINATE-SYNTHASE-RXN)
   3-deoxy-D-arabino-heptulosonate 7-phosphate → 3-dehydroquinate + phosphate  (cytosol)
   Genes: bin_197_contig1_125430_126509_+

thiamine salvage III
1. ATP:thiamin pyrophosphotransferase (THIAMIN-PYROPHOSPHOKINASE-RXN)
   thiamine + ATP → H+ + thiamine diphosphate + AMP  (cytosol)
   Genes: bin_197_contig3_115959_116618_+